One subsystem of Model exported by TranSyT software (ecunha1996/transyt_paper), a genome-scale metabolic model of Escherichia coli str. K-12 substr. MG1655: 1605 reactions and 583 genes (part 5 of 7).
The model file names no subsystems; reactions are grouped by the subsystem or pathway that their identifiers have in BiGG, VMH, KEGG or MetaCyc, so a group may be only a fragment of its pathway.

reaction | equation | compartment | EC | gene rule | PMID
TO1100156 | L-Valine [external] + Na+ [external] → L-Valine [internal] + Na+ [internal] | several | - | brnQ [b0401] | -
TR0000156 | L-Valine [internal] ⇌ L-Valine [external] | several | - | (ygaZ [b2682] and ygaH [b2683]) or eutQ [b2460] or ompF [b0929] or phoE [b0241] or ompC [b2215] | -
TR2000156 | L-Valine [internal] + H+ [external] ⇌ H+ [internal] + L-Valine [external] | several | - | yahN [b0328] | -
TR1000156 | L-Valine [external] + H+ [external] ⇌ H+ [internal] + L-Valine [internal] | several | - | ansP [b1453] | -
TI0000156 | L-Valine [internal] → L-Valine [external] | several | - | yedA [b1959] or ompF [b0929] or lysO [b0874] or ychE [b1242] or yddG [b1473] | -
TO3001078 | ATP [internal] + L-Valine [external] + H2O [internal] → H+ [internal] + L-Valine [internal] + Phosphate [internal] + ADP [internal] | several | - | (livJ [b3460] and livM [b3456] and livH [b3457] and livK [b3458] and livF [b3454] and livG [b3455]) or (hisP [b2306] and hisM [b2307] and artQ [b0862] and artJ [b0860]) or (livM [b3456] and livH [b3457] and livK [b3458] and livF [b3454] and livG [b3455]) | -
TI2000156 | L-Valine [internal] + H+ [external] → H+ [internal] + L-Valine [external] | several | - | rhtC [b3823] | -
TO1000156 | L-Valine [external] + H+ [external] → H+ [internal] + L-Valine [internal] | several | - | cyuP [b3110] or yqeG [b2845] or yhjV [b3539] or brnQ [b0401] or ybaT [b0486] | -
TI1000156 | H+ [internal] + L-Valine [internal] → L-Valine [external] + H+ [external] | several | - | yjeH [b4141] | -
TI0000447 | Betaine aldehyde [internal] → Betaine aldehyde [external] | several | - | ompF [b0929] | -
TO3001823 | Betaine aldehyde [external] + ATP [internal] + H2O [internal] → Betaine aldehyde [internal] + H+ [internal] + ADP [internal] + Phosphate [internal] | several | - | proX [b2679] and proV [b2677] and proW [b2678] | -
TR0000447 | Betaine aldehyde [internal] ⇌ Betaine aldehyde [external] | several | - | ompF [b0929] or phoE [b0241] or ompC [b2215] | -
TI0000448 | D-Glyceraldehyde [internal] → D-Glyceraldehyde [external] | several | - | ompF [b0929] | -
TR0000448 | D-Glyceraldehyde [internal] ⇌ D-Glyceraldehyde [external] | several | - | glpF [b3927] or ompF [b0929] or phoE [b0241] or ompC [b2215] | -
TO1000448 | H+ [external] + D-Glyceraldehyde [external] → H+ [internal] + D-Glyceraldehyde [internal] | several | - | yihP [b3877] | -
TO1100448 | Na+ [external] + D-Glyceraldehyde [external] → D-Glyceraldehyde [internal] + Na+ [internal] | several | - | yihP [b3877] or yidK [b3679] | -
TO3000234 | ATP [internal] + H2O [internal] + D-Glyceraldehyde [external] → H+ [internal] + D-Glyceraldehyde [internal] + ADP [internal] + Phosphate [internal] | several | - | (ytfT [b4230] and ytfR [b4485] and yjfF [b4231] and ytfQ [b4227]) or (yphE [b2547] and yphF [b2548] and yphD [b2546]) | -
TR0004098 | Arsenite [external] ⇌ Arsenite [internal] | several | - | glpF [b3927] | -
TI0004098 | Arsenite [internal] → Arsenite [external] | several | - | ybiR [b0818] | -
TO0004098 | Arsenite [external] → Arsenite [internal] | several | - | glpF [b3927] | -
TI0009255 | 2-Hydroxy-6-ketononatrienedioate [internal] → 2-Hydroxy-6-ketononatrienedioate [external] | several | - | ompF [b0929] | -
TR0009255 | 2-Hydroxy-6-ketononatrienedioate [internal] ⇌ 2-Hydroxy-6-ketononatrienedioate [external] | several | - | ompF [b0929] or phoE [b0241] or ompC [b2215] | -
TR1009255 | 2-Hydroxy-6-ketononatrienedioate [external] + H+ [external] ⇌ H+ [internal] + 2-Hydroxy-6-ketononatrienedioate [internal] | several | - | dctA [b3528] | -
TR1109255 | 2-Hydroxy-6-ketononatrienedioate [external] + Na+ [external] ⇌ Na+ [internal] + 2-Hydroxy-6-ketononatrienedioate [internal] | several | - | dctA [b3528] | -
TO1009255 | 2-Hydroxy-6-ketononatrienedioate [external] + H+ [external] → H+ [internal] + 2-Hydroxy-6-ketononatrienedioate [internal] | several | - | kgtP [b2587] | -
TO1109255 | 2-Hydroxy-6-ketononatrienedioate [external] + Na+ [external] → Na+ [internal] + 2-Hydroxy-6-ketononatrienedioate [internal] | several | - | kgtP [b2587] | -
TO1100161 | Na+ [external] + L-Threonine [external] → L-Threonine [internal] + Na+ [internal] | several | - | sstT [b3089] | -
TR0000161 | L-Threonine [internal] ⇌ L-Threonine [external] | several | - | eutQ [b2460] or ompF [b0929] or phoE [b0241] or ompC [b2215] | -
TR2000161 | L-Threonine [internal] + H+ [external] ⇌ H+ [internal] + L-Threonine [external] | several | - | yahN [b0328] or yjjP [b4364] | -
TO3001306 | ATP [internal] + L-Threonine [external] + H2O [internal] → L-Threonine [internal] + H+ [internal] + Phosphate [internal] + ADP [internal] | several | - | livM [b3456] and livH [b3457] and livK [b3458] and livF [b3454] and livG [b3455] | -
TR1000161 | L-Threonine [external] + H+ [external] ⇌ L-Threonine [internal] + H+ [internal] | several | - | sdaC [b2796] or tdcC [b3116] or ansP [b1453] | -
TI2000161 | L-Threonine [internal] + H+ [external] → H+ [internal] + L-Threonine [external] | several | - | rhtB [b3824] or rhtC [b3823] or rhtA [b0813] | -
TO1000161 | L-Threonine [external] + H+ [external] → L-Threonine [internal] + H+ [internal] | several | - | cyuP [b3110] or yqeG [b2845] or yhjV [b3539] or sstT [b3089] or ybaT [b0486] | -
TI0000161 | L-Threonine [internal] → L-Threonine [external] | several | - | yedA [b1959] or ompF [b0929] or lysO [b0874] or ychE [b1242] or yddG [b1473] | -
TR0004099 | Phosphonate [internal] ⇌ Phosphonate [external] | several | - | hscA [b2526] or ompA [b0957] or yneE [b1520] or ompF [b0929] or phoE [b0241] or ompC [b2215] or dnaK [b0014] | -
TO0004099 | Phosphonate [external] → Phosphonate [internal] | several | - | mscL [b3291] or ompF [b0929] or phoE [b0241] or ompC [b2215] or yicG [b3646] or lamB [b4036] or nanC [b4311] or yadS [b0157] | -
TZ2900104 | 2 Phosphonate [internal] + H+ [external] → H+ [internal] + 2 Phosphonate [external] | several | - | clcA [b0155] | -
TO1104099 | Na+ [external] + Phosphonate [external] → Phosphonate [internal] + Na+ [internal] | several | - | yfbS [b2292] | -
TI0004099 | Phosphonate [internal] → Phosphonate [external] | several | - | mscL [b3291] or mscS [b2924] or ompF [b0929] or mscM [b4159] or mscK [b0465] | -
TO1004099 | Phosphonate [external] + H+ [external] → H+ [internal] + Phosphonate [internal] | several | - | yfbS [b2292] | -
TO3000840 | Fe(III)hydroxamate [external] + ATP [internal] + H2O [internal] → H+ [internal] + Fe(III)hydroxamate [internal] + ADP [internal] + Phosphate [internal] | several | - | fhuC [b0151] and fhuB [b0153] and fhuD [b0152] | -
TI0012843 | Fe(III)hydroxamate [internal] → Fe(III)hydroxamate [external] | several | - | entS [b0591] | -
TO0000081 | Sulfite [external] → Sulfite [internal] | several | - | mscL [b3291] or ompF [b0929] or phoE [b0241] or ompC [b2215] or yicG [b3646] or lamB [b4036] or nanC [b4311] or yadS [b0157] | -
TI0000081 | Sulfite [internal] → Sulfite [external] | several | - | mscL [b3291] or mscS [b2924] or ompF [b0929] or mscM [b4159] or mscK [b0465] | -
TO1100081 | Na+ [external] + Sulfite [external] → Sulfite [internal] + Na+ [internal] | several | - | yfbS [b2292] | -
TZ2900096 | 2 Sulfite [internal] + H+ [external] → H+ [internal] + 2 Sulfite [external] | several | - | clcA [b0155] | -
TO1000081 | Sulfite [external] + H+ [external] → H+ [internal] + Sulfite [internal] | several | - | yfbS [b2292] | -
TR0000081 | Sulfite [internal] ⇌ Sulfite [external] | several | - | hscA [b2526] or ompA [b0957] or yneE [b1520] or ompF [b0929] or phoE [b0241] or ompC [b2215] or dnaK [b0014] | -
TO3000839 | ATP [internal] + coprogen [external] + H2O [internal] → coprogen [internal] + H+ [internal] + ADP [internal] + Phosphate [internal] | several | - | fhuC [b0151] and fhuB [b0153] and fhuD [b0152] | -
TI0015437 | coprogen [internal] → coprogen [external] | several | - | entS [b0591] | -
TO9900005 | H+ [internal] + coprogen [external] → coprogen [internal] + H+ [internal] | several | - | (exbD [b3005] and exbB [b3006]) or fhuE [b1102] or tonB [b1252] | -
TO3000837 | ATP [internal] + Ferrichrome [external] + H2O [internal] → H+ [internal] + Ferrichrome [internal] + ADP [internal] + Phosphate [internal] | several | - | fhuC [b0151] and fhuB [b0153] and fhuD [b0152] | -
TI0003724 | Ferrichrome [internal] → Ferrichrome [external] | several | - | entS [b0591] | -
TO9900003 | H+ [internal] + Ferrichrome [external] → H+ [internal] + Ferrichrome [internal] | several | - | (exbD [b3005] and exbB [b3006]) or fhuA [b0150] or tonB [b1252] | -
TO1100532 | O2- [external] + Na+ [external] → O2- [internal] + Na+ [internal] | several | - | yfbS [b2292] | -
TR0000532 | O2- [internal] ⇌ O2- [external] | several | - | hscA [b2526] or ompA [b0957] or yneE [b1520] or ompF [b0929] or phoE [b0241] or ompC [b2215] or dnaK [b0014] | -
TO0000532 | O2- [external] → O2- [internal] | several | - | mscL [b3291] or ompF [b0929] or phoE [b0241] or ompC [b2215] or yicG [b3646] or lamB [b4036] or nanC [b4311] or yadS [b0157] | -
TZ2900091 | 2 O2- [internal] + H+ [external] → H+ [internal] + 2 O2- [external] | several | - | clcA [b0155] | -
TO1000532 | O2- [external] + H+ [external] → H+ [internal] + O2- [internal] | several | - | yfbS [b2292] | -
TI0000532 | O2- [internal] → O2- [external] | several | - | mscL [b3291] or mscS [b2924] or ompF [b0929] or mscM [b4159] or mscK [b0465] | -
TI0022614 | 6-deoxy-6-sulfo-D-glucopyranose [internal] → 6-deoxy-6-sulfo-D-glucopyranose [external] | several | - | ompF [b0929] | -
TR0022614 | 6-deoxy-6-sulfo-D-glucopyranose [internal] ⇌ 6-deoxy-6-sulfo-D-glucopyranose [external] | several | - | ompF [b0929] or phoE [b0241] or ompC [b2215] | -
TO0022614 | 6-deoxy-6-sulfo-D-glucopyranose [external] → 6-deoxy-6-sulfo-D-glucopyranose [internal] | several | - | yihO [b3876] | -
TI0000822 | O-Succinyl-L-homoserine [internal] → O-Succinyl-L-homoserine [external] | several | - | yedA [b1959] or ychE [b1242] | -
TR0000822 | O-Succinyl-L-homoserine [external] ⇌ O-Succinyl-L-homoserine [internal] | several | - | eutQ [b2460] | -
TI2000822 | O-Succinyl-L-homoserine [internal] + H+ [external] → H+ [internal] + O-Succinyl-L-homoserine [external] | several | - | rhtC [b3823] | -
TO1000822 | O-Succinyl-L-homoserine [external] + H+ [external] → H+ [internal] + O-Succinyl-L-homoserine [internal] | several | - | cyuP [b3110] or yqeG [b2845] or yhjV [b3539] or ybaT [b0486] | -
TR2000822 | O-Succinyl-L-homoserine [internal] + H+ [external] ⇌ H+ [internal] + O-Succinyl-L-homoserine [external] | several | - | yahN [b0328] | -
TI0008304 | Dihydro-3-coumaric acid [internal] → Dihydro-3-coumaric acid [external] | several | - | ompF [b0929] | -
TR0008304 | Dihydro-3-coumaric acid [internal] ⇌ Dihydro-3-coumaric acid [external] | several | - | ompF [b0929] or phoE [b0241] or ompC [b2215] | -
TO1008304 | H+ [external] + Dihydro-3-coumaric acid [external] → H+ [internal] + Dihydro-3-coumaric acid [internal] | several | - | mhpT [b0353] | -
TO1100540 | Na+ [external] + BET [external] → Na+ [internal] + BET [internal] | several | - | proP [b4111] or betT [b0314] | -
TR0000540 | BET [internal] ⇌ BET [external] | several | - | ompF [b0929] or phoE [b0241] or ompC [b2215] | -
TO0000540 | BET [external] → BET [internal] | several | - | ompF [b0929] | -
TR2000540 | BET [internal] + H+ [external] ⇌ H+ [internal] + BET [external] | several | - | emrE [b0543] | -
TO3000366 | ATP [internal] + BET [external] + H2O [internal] → H+ [internal] + ADP [internal] + Phosphate [internal] + BET [internal] | several | - | (proX [b2679] and proV [b2677] and proW [b2678]) or (yehY [b2130] and osmF [b2131] and yehX [b2129] and yehW [b2128]) | -
TI0000540 | BET [internal] → BET [external] | several | - | ompF [b0929] | -
TO1000540 | BET [external] + H+ [external] → H+ [internal] + BET [internal] | several | - | proP [b4111] or betT [b0314] | -
TZ2900135 | BET [internal] + 2 H+ [external] ⇌ 2 H+ [internal] + BET [external] | several | - | emrE [b0543] | -
TR0000552 | F- [internal] ⇌ F- [external] | several | - | hscA [b2526] or ompA [b0957] or yneE [b1520] or ompF [b0929] or phoE [b0241] or ompC [b2215] or dnaK [b0014] | -
TO1100552 | Na+ [external] + F- [external] → F- [internal] + Na+ [internal] | several | - | yfbS [b2292] | -
TZ2900099 | 2 F- [internal] + H+ [external] → H+ [internal] + 2 F- [external] | several | - | clcA [b0155] | -
TO0000552 | F- [external] → F- [internal] | several | - | mscL [b3291] or ompF [b0929] or phoE [b0241] or ompC [b2215] or yicG [b3646] or lamB [b4036] or nanC [b4311] or yadS [b0157] | -
TI0000552 | F- [internal] → F- [external] | several | - | crcB [b0624] or mscL [b3291] or mscS [b2924] or ompF [b0929] or mscM [b4159] or mscK [b0465] | -
TO1000552 | F- [external] + H+ [external] → H+ [internal] + F- [internal] | several | - | yfbS [b2292] | -
TR0001405 | Pseudouridine [internal] ⇌ Pseudouridine [external] | several | - | ompF [b0929] or phoE [b0241] or ompC [b2215] | -
TO0001405 | Pseudouridine [external] → Pseudouridine [internal] | several | - | yegT [b2098] or xapB [b2406] or nupG [b2964] | -
TI0001405 | Pseudouridine [internal] → Pseudouridine [external] | several | - | psuT [b2164] or ompF [b0929] or tsx [b0411] | -
TO1000709 | H+ [external] + beta D-Galactose [external] → beta D-Galactose [internal] + H+ [internal] | several | - | galP [b2943] or araE [b2841] or yihP [b3877] | -
TI1000709 | beta D-Galactose [internal] + H+ [internal] → H+ [external] + beta D-Galactose [external] | several | - | galP [b2943] or araE [b2841] | -
TO1100709 | Na+ [external] + beta D-Galactose [external] → beta D-Galactose [internal] + Na+ [internal] | several | - | galP [b2943] or araE [b2841] or yihP [b3877] or yidK [b3679] | -
TI1100709 | beta D-Galactose [internal] + Na+ [internal] → Na+ [external] + beta D-Galactose [external] | several | - | galP [b2943] or araE [b2841] | -
TO3000212 | ATP [internal] + H2O [internal] + beta D-Galactose [external] → beta D-Galactose [internal] + H+ [internal] + ADP [internal] + Phosphate [internal] | several | - | (ytfT [b4230] and ytfR [b4485] and yjfF [b4231] and ytfQ [b4227]) or (yphE [b2547] and yphF [b2548] and yphD [b2546]) or (mglB [b2150] and mglC [b2148] and mglA [b2149]) | -
TR2001977 | 4-Phospho-L-aspartate [internal] + H+ [external] ⇌ H+ [internal] + 4-Phospho-L-aspartate [external] | several | - | yahN [b0328] | -
TO1001977 | 4-Phospho-L-aspartate [external] + H+ [external] → H+ [internal] + 4-Phospho-L-aspartate [internal] | several | - | cyuP [b3110] or yqeG [b2845] or yhjV [b3539] or ybaT [b0486] | -
TI0001977 | 4-Phospho-L-aspartate [internal] → 4-Phospho-L-aspartate [external] | several | - | yedA [b1959] or ompF [b0929] or lysO [b0874] or ychE [b1242] or yddG [b1473] | -
TR0001977 | 4-Phospho-L-aspartate [internal] ⇌ 4-Phospho-L-aspartate [external] | several | - | eutQ [b2460] or ompF [b0929] or phoE [b0241] or ompC [b2215] | -
TR1001977 | 4-Phospho-L-aspartate [external] + H+ [external] ⇌ H+ [internal] + 4-Phospho-L-aspartate [internal] | several | - | ansP [b1453] | -
TI2001977 | 4-Phospho-L-aspartate [internal] + H+ [external] → H+ [internal] + 4-Phospho-L-aspartate [external] | several | - | rhtC [b3823] | -
TI0000809 | O-Phospho-L-homoserine [internal] → O-Phospho-L-homoserine [external] | several | - | yedA [b1959] or ychE [b1242] | -
TR0000809 | O-Phospho-L-homoserine [external] ⇌ O-Phospho-L-homoserine [internal] | several | - | eutQ [b2460] | -
TI2000809 | O-Phospho-L-homoserine [internal] + H+ [external] → H+ [internal] + O-Phospho-L-homoserine [external] | several | - | rhtC [b3823] | -
TO1000809 | O-Phospho-L-homoserine [external] + H+ [external] → H+ [internal] + O-Phospho-L-homoserine [internal] | several | - | cyuP [b3110] or yqeG [b2845] or yhjV [b3539] or ybaT [b0486] | -
TR2000809 | O-Phospho-L-homoserine [internal] + H+ [external] ⇌ H+ [internal] + O-Phospho-L-homoserine [external] | several | - | yahN [b0328] | -
TR2000637 | D-Methionine [internal] + H+ [external] ⇌ D-Methionine [external] + H+ [internal] | several | - | yahN [b0328] | -
TO3000796 | D-Methionine [external] + ATP [internal] + H2O [internal] → H+ [internal] + D-Methionine [internal] + Phosphate [internal] + ADP [internal] | several | - | metN [b0199] and metI [b0198] and metQ [b0197] | -
TI0000637 | D-Methionine [internal] → D-Methionine [external] | several | - | yedA [b1959] or ompF [b0929] or ychE [b1242] or yddG [b1473] | -
TO1000637 | D-Methionine [external] + H+ [external] → D-Methionine [internal] + H+ [internal] | several | - | cyuP [b3110] or yqeG [b2845] or yhjV [b3539] or ybaT [b0486] | -
TR0000637 | D-Methionine [internal] ⇌ D-Methionine [external] | several | - | eutQ [b2460] or ompF [b0929] or phoE [b0241] or ompC [b2215] | -
TR1000637 | D-Methionine [external] + H+ [external] ⇌ H+ [internal] + D-Methionine [internal] | several | - | ansP [b1453] | -
TI2000637 | D-Methionine [internal] + H+ [external] → D-Methionine [external] + H+ [internal] | several | - | rhtC [b3823] | -
TO1015388 | H+ [external] + L-alanine-L-glutamate [external] → H+ [internal] + L-alanine-L-glutamate [internal] | several | - | dtpA [b1634] or dtpD [b0709] or dtpB [b3496] | -
TI3000263 | ATP [internal] + H2O [internal] + L-alanine-L-glutamate [internal] → H+ [internal] + Phosphate [internal] + ADP [internal] + L-alanine-L-glutamate [external] | several | - | (yejF [b2180] and yejA [b2177] and yejB [b2178] and yejE [b2179]) or (mdlB [b0449] and mdlA [b0448]) or msbA [b0914] | -
TO3001222 | ATP [internal] + H2O [internal] + L-alanine-L-glutamate [external] → H+ [internal] + Phosphate [internal] + ADP [internal] + L-alanine-L-glutamate [internal] | several | - | (sapC [b1292] and sapB [b1293] and sapA [b1294] and sapF [b1290] and sapD [b1291]) or (oppC [b1245] and oppD [b1246] and oppF [b1247] and oppA [b1243] and oppB [b1244]) or (yejF [b2180] and yejA [b2177] and yejB [b2178] and yejE [b2179]) or (ygiS [b3020] and mppA [b1329] and oppC [b1245] and oppD [b1246] and oppF [b1247] and oppA [b1243] and oppB [b1244]) or (sapF [b1290] and oppC [b1245] and oppD [b1246] and oppA [b1243] and oppB [b1244]) or (sapA [b1294] and dppA [b3544] and dppF [b3540] and gsiB [b0830] and dppD [b3541] and dppC [b3542] and dppB [b3543]) or (ygiS [b3020] and oppC [b1245]) or mdlB [b0449] or msbA [b0914] | -
TI2015388 | H+ [external] + L-alanine-L-glutamate [internal] → H+ [internal] + L-alanine-L-glutamate [external] | several | - | ydeE [b1534] | -
TO0015388 | L-alanine-L-glutamate [external] → L-alanine-L-glutamate [internal] | several | - | ompF [b0929] or btsT [b4354] or cstA [b0598] or ampG [b0433] or sbmA [b0377] | -
TI0015388 | L-alanine-L-glutamate [internal] → L-alanine-L-glutamate [external] | several | - | ompF [b0929] | -
TR1015388 | H+ [external] + L-alanine-L-glutamate [external] ⇌ H+ [internal] + L-alanine-L-glutamate [internal] | several | - | dtpC [b4130] or dtpD [b0709] | -
TR0015388 | L-alanine-L-glutamate [internal] ⇌ L-alanine-L-glutamate [external] | several | - | ompF [b0929] or phoE [b0241] or ompC [b2215] | -
TO1015385 | H+ [external] + L-alanine-D-glutamate [external] → H+ [internal] + L-alanine-D-glutamate [internal] | several | - | dtpA [b1634] or dtpD [b0709] or dtpB [b3496] | -
TI3000188 | ATP [internal] + L-alanine-D-glutamate [internal] + H2O [internal] → H+ [internal] + ADP [internal] + Phosphate [internal] + L-alanine-D-glutamate [external] | several | - | (yejF [b2180] and yejA [b2177] and yejB [b2178] and yejE [b2179]) or (mdlB [b0449] and mdlA [b0448]) or msbA [b0914] | -
TO0015385 | L-alanine-D-glutamate [external] → L-alanine-D-glutamate [internal] | several | - | ompF [b0929] or btsT [b4354] or cstA [b0598] or ampG [b0433] or sbmA [b0377] | -
TI2015385 | L-alanine-D-glutamate [internal] + H+ [external] → H+ [internal] + L-alanine-D-glutamate [external] | several | - | ydeE [b1534] | -
TO3001147 | ATP [internal] + H2O [internal] + L-alanine-D-glutamate [external] → H+ [internal] + ADP [internal] + Phosphate [internal] + L-alanine-D-glutamate [internal] | several | - | (sapC [b1292] and sapB [b1293] and sapA [b1294] and sapF [b1290] and sapD [b1291]) or (oppC [b1245] and oppD [b1246] and oppF [b1247] and oppA [b1243] and oppB [b1244]) or (yejF [b2180] and yejA [b2177] and yejB [b2178] and yejE [b2179]) or (ygiS [b3020] and mppA [b1329] and oppC [b1245] and oppD [b1246] and oppF [b1247] and oppA [b1243] and oppB [b1244]) or (sapF [b1290] and oppC [b1245] and oppD [b1246] and oppA [b1243] and oppB [b1244]) or (sapA [b1294] and dppA [b3544] and dppF [b3540] and gsiB [b0830] and dppD [b3541] and dppC [b3542] and dppB [b3543]) or (ygiS [b3020] and oppC [b1245]) or mdlB [b0449] or msbA [b0914] | -
TI0015385 | L-alanine-D-glutamate [internal] → L-alanine-D-glutamate [external] | several | - | ompF [b0929] | -
TR1015385 | H+ [external] + L-alanine-D-glutamate [external] ⇌ H+ [internal] + L-alanine-D-glutamate [internal] | several | - | dtpC [b4130] or dtpD [b0709] | -
TR0015385 | L-alanine-D-glutamate [internal] ⇌ L-alanine-D-glutamate [external] | several | - | ompF [b0929] or phoE [b0241] or ompC [b2215] | -
TI0000870 | gamma-butyrobetaine [internal] → gamma-butyrobetaine [external] | several | - | ompF [b0929] | -
TO3000367 | ATP [internal] + gamma-butyrobetaine [external] + H2O [internal] → H+ [internal] + gamma-butyrobetaine [internal] + Phosphate [internal] + ADP [internal] | several | - | proX [b2679] and proV [b2677] and proW [b2678] | -
TR0000870 | gamma-butyrobetaine [internal] ⇌ gamma-butyrobetaine [external] | several | - | ompF [b0929] or phoE [b0241] or ompC [b2215] | -
TO2903019 | D-Carnitine [internal] + gamma-butyrobetaine [external] → gamma-butyrobetaine [internal] + D-Carnitine [external] | several | - | caiT [b0040] or yeaV [b1801] | -
TO2903045 | Carnitine [external] + gamma-butyrobetaine [internal] → Carnitine [internal] + gamma-butyrobetaine [external] | several | - | caiT [b0040] or yeaV [b1801] | -
TI0000266 | Carnitine [internal] → Carnitine [external] | several | - | ompF [b0929] | -
TO3000369 | Carnitine [external] + ATP [internal] + H2O [internal] → H+ [internal] + Carnitine [internal] + Phosphate [internal] + ADP [internal] | several | - | (proX [b2679] and proV [b2677] and proW [b2678]) or (btuC [b1711] and btuF [b0158] and btuD [b1709]) | -
TR0000266 | Carnitine [internal] ⇌ Carnitine [external] | several | - | ompF [b0929] or phoE [b0241] or ompC [b2215] | -
TZ5900037 | Carnitine [external] + ATP [internal] + CoA [internal] → Carnitinyl-CoA [internal] + H+ [internal] + AMP [internal] + PPi [internal] | several | - | caiC [b0037] | -
TI2903726 | Carnitine [internal] + gamma-butyrobetaine [external] → Carnitine [external] + gamma-butyrobetaine [internal] | several | - | caiT [b0040] or yeaV [b1801] | -
TO3000370 | ATP [internal] + H2O [internal] + D-Carnitine [external] → D-Carnitine [internal] + H+ [internal] + Phosphate [internal] + ADP [internal] | several | - | (proX [b2679] and proV [b2677] and proW [b2678]) or (btuC [b1711] and btuF [b0158] and btuD [b1709]) | -
TZ5900038 | ATP [internal] + CoA [internal] + D-Carnitine [external] → Carnitinyl-CoA [internal] + H+ [internal] + AMP [internal] + PPi [internal] | several | - | caiC [b0037] | -
TO1100571 | Na+ [external] + Glucarate [external] → Glucarate [internal] + Na+ [internal] | several | - | dgoT [b3691] or gudP [b2789] or kgtP [b2587] or garP [b3127] | -
TR0000571 | Glucarate [internal] ⇌ Glucarate [external] | several | - | ompF [b0929] or phoE [b0241] or ompC [b2215] | -
TR1100571 | Na+ [external] + Glucarate [external] ⇌ Glucarate [internal] + Na+ [internal] | several | - | dctA [b3528] | -
TR1000571 | Glucarate [external] + H+ [external] ⇌ H+ [internal] + Glucarate [internal] | several | - | dctA [b3528] | -
TI0000571 | Glucarate [internal] → Glucarate [external] | several | - | ompF [b0929] | -
TO1000571 | Glucarate [external] + H+ [external] → H+ [internal] + Glucarate [internal] | several | - | dgoT [b3691] or gudP [b2789] or kgtP [b2587] or garP [b3127] | -
TO0003198 | Melibiose [external] → Melibiose [internal] | several | - | nanC [b4311] | -
TI2003198 | Melibiose [internal] + H+ [external] → H+ [internal] + Melibiose [external] | several | - | ydeA [b1528] | -
TO1103198 | Na+ [external] + Melibiose [external] → Melibiose [internal] + Na+ [internal] | several | - | melB [b4120] | -
TR0003198 | Melibiose [internal] ⇌ Melibiose [external] | several | - | ompF [b0929] or phoE [b0241] or ompC [b2215] | -
TO1003198 | Melibiose [external] + H+ [external] → Melibiose [internal] + H+ [internal] | several | - | melB [b4120] or lacY [b0343] | -
TI1103198 | Melibiose [internal] + Na+ [internal] → Na+ [external] + Melibiose [external] | several | - | lacY [b0343] | -
TI1003198 | Melibiose [internal] + H+ [internal] → Melibiose [external] + H+ [external] | several | - | lacY [b0343] | -
TI0003198 | Melibiose [internal] → Melibiose [external] | several | - | ompF [b0929] | -
TR0000128 | Adenine [internal] ⇌ Adenine [external] | several | - | ompF [b0929] or phoE [b0241] or ompC [b2215] | -
TO1000128 | Adenine [external] + H+ [external] → H+ [internal] + Adenine [internal] | several | - | ghxP [b4064] or adeP [b3714] or ghxQ [b4464] or adeQ [b3664] | -
TI0000128 | Adenine [internal] → Adenine [external] | several | - | ompF [b0929] | -
TZ2900005 | fe3 [internal] + H+ [external] ⇌ fe3 [external] + H+ [internal] | several | - | ybaL [b0478] | -
TO1900020 | fe3 [external] + H+ [external] → H+ [internal] + fe3 [internal] | several | - | mntH [b2392] | -
TI0010516 | fe3 [internal] → fe3 [external] | several | - | mscL [b3291] or mscS [b2924] or ompF [b0929] or mscM [b4159] or mscK [b0465] | -
TR0010516 | fe3 [internal] ⇌ fe3 [external] | several | - | ybhM [b0787] or hscA [b2526] or pppA [b2972] or ompF [b0929] or phoE [b0241] or ompC [b2215] or dnaK [b0014] or yccA [b0970] | -
TO0010516 | fe3 [external] → fe3 [internal] | several | - | fecA [b4291] or mscL [b3291] or ompF [b0929] or yicG [b3646] or lamB [b4036] or yadS [b0157] | -
TI3000031 | fe3 [internal] + ATP [internal] + H2O [internal] → fe3 [external] + H+ [internal] + ADP [internal] + Phosphate [internal] | several | - | ybbP [b0496] and ybbA [b0495] | -
TO1100588 | Na+ [external] + Sorbitol [external] → Na+ [internal] + Sorbitol [internal] | several | - | yihP [b3877] or yidK [b3679] | -
TR0000588 | Sorbitol [external] ⇌ Sorbitol [internal] | several | - | glpF [b3927] or ompF [b0929] or phoE [b0241] or ompC [b2215] | -
TI0000588 | Sorbitol [internal] → Sorbitol [external] | several | - | ompF [b0929] | -
TO3000329 | ATP [internal] + H2O [internal] + Sorbitol [external] → H+ [internal] + Phosphate [internal] + ADP [internal] + Sorbitol [internal] | several | - | (ytfT [b4230] and ytfR [b4485] and yjfF [b4231] and ytfQ [b4227]) or (yphE [b2547] and yphF [b2548] and yphD [b2546]) | -
TO0000588 | Sorbitol [external] → Sorbitol [internal] | several | - | ompF [b0929] | -
TO1000588 | H+ [external] + Sorbitol [external] → H+ [internal] + Sorbitol [internal] | several | - | yihP [b3877] | -
TO1100108 | Galactose [external] + Na+ [external] → Na+ [internal] + Galactose [internal] | several | - | galP [b2943] or araE [b2841] or yihP [b3877] or yidK [b3679] | -
TI1100108 | Na+ [internal] + Galactose [internal] → Na+ [external] + Galactose [external] | several | - | galP [b2943] or araE [b2841] | -
TO3000165 | ATP [internal] + Galactose [external] + H2O [internal] → H+ [internal] + Phosphate [internal] + ADP [internal] + Galactose [internal] | several | - | (xylF [b3566] and xylG [b3567] and xylH [b3568]) or (ytfT [b4230] and ytfR [b4485] and yjfF [b4231] and ytfQ [b4227]) or (yphE [b2547] and yphF [b2548] and yphD [b2546]) or (mglB [b2150] and mglC [b2148] and mglA [b2149]) | -
TI1000108 | H+ [internal] + Galactose [internal] → Galactose [external] + H+ [external] | several | - | galP [b2943] or araE [b2841] | -
TO1000108 | Galactose [external] + H+ [external] → H+ [internal] + Galactose [internal] | several | - | galP [b2943] or araE [b2841] or yihP [b3877] | -
TO1100107 | L-Leucine [external] + Na+ [external] → Na+ [internal] + L-Leucine [internal] | several | - | brnQ [b0401] | -
TR0000107 | L-Leucine [internal] ⇌ L-Leucine [external] | several | - | eutQ [b2460] or ompF [b0929] or phoE [b0241] or ompC [b2215] | -
TR2000107 | L-Leucine [internal] + H+ [external] ⇌ H+ [internal] + L-Leucine [external] | several | - | yahN [b0328] | -
TO3001076 | ATP [internal] + L-Leucine [external] + H2O [internal] → H+ [internal] + Phosphate [internal] + ADP [internal] + L-Leucine [internal] | several | - | (livJ [b3460] and livM [b3456] and livH [b3457] and livK [b3458] and livF [b3454] and livG [b3455]) or (livM [b3456] and livH [b3457] and livK [b3458] and livF [b3454] and livG [b3455]) | -
TR1000107 | L-Leucine [external] + H+ [external] ⇌ H+ [internal] + L-Leucine [internal] | several | - | ansP [b1453] | -
TI0000107 | L-Leucine [internal] → L-Leucine [external] | several | - | yedA [b1959] or ompF [b0929] or lysO [b0874] or ychE [b1242] or yddG [b1473] | -
TO1000107 | L-Leucine [external] + H+ [external] → H+ [internal] + L-Leucine [internal] | several | - | yjeH [b4141] or cyuP [b3110] or yqeG [b2845] or yhjV [b3539] or brnQ [b0401] or ybaT [b0486] | -
TI2000107 | L-Leucine [internal] + H+ [external] → H+ [internal] + L-Leucine [external] | several | - | rhtC [b3823] or leuE [b1798] | -
TI1000107 | H+ [internal] + L-Leucine [internal] → L-Leucine [external] + H+ [external] | several | - | yjeH [b4141] | -
TO1100100 | Glycerol [external] + Na+ [external] → Na+ [internal] + Glycerol [internal] | several | - | yihP [b3877] or yidK [b3679] | -
TR0000100 | Glycerol [internal] ⇌ Glycerol [external] | several | - | glpF [b3927] or ompF [b0929] or phoE [b0241] or ompC [b2215] | -
TO0000100 | Glycerol [external] → Glycerol [internal] | several | - | glpF [b3927] or ompF [b0929] | -
TI0000100 | Glycerol [internal] → Glycerol [external] | several | - | ompF [b0929] | -
TO3000172 | Glycerol [external] + ATP [internal] + H2O [internal] → H+ [internal] + ADP [internal] + Phosphate [internal] + Glycerol [internal] | several | - | (ytfT [b4230] and ytfR [b4485] and yjfF [b4231] and ytfQ [b4227]) or (yphE [b2547] and yphF [b2548] and yphD [b2546]) | -
TO1000100 | Glycerol [external] + H+ [external] → H+ [internal] + Glycerol [internal] | several | - | yihP [b3877] | -
TO1003396 | H+ [external] + Selenate [external] → H+ [internal] + Selenate [internal] | several | - | yfbS [b2292] | -
TZ2900093 | 2 Selenate [internal] + H+ [external] → H+ [internal] + 2 Selenate [external] | several | - | clcA [b0155] | -
TO3000789 | ATP [internal] + H2O [internal] + Selenate [external] → H+ [internal] + ADP [internal] + Phosphate [internal] + Selenate [internal] | several | - | sbp [b3917] and cysA [b2422] and cysW [b2423] and cysU [b2424] and cysP [b2425] | -
TI0003396 | Selenate [internal] → Selenate [external] | several | - | mscL [b3291] or mscS [b2924] or ompF [b0929] or mscM [b4159] or mscK [b0465] | -
TO0003396 | Selenate [external] → Selenate [internal] | several | - | mscL [b3291] or ompF [b0929] or phoE [b0241] or ompC [b2215] or yicG [b3646] or lamB [b4036] or nanC [b4311] or yadS [b0157] | -
TR0003396 | Selenate [internal] ⇌ Selenate [external] | several | - | hscA [b2526] or ompA [b0957] or yneE [b1520] or ompF [b0929] or phoE [b0241] or ompC [b2215] or dnaK [b0014] | -
TO1103396 | Na+ [external] + Selenate [external] → Na+ [internal] + Selenate [internal] | several | - | yfbS [b2292] | -
TR0000119 | L-Histidine [internal] ⇌ L-Histidine [external] | several | - | eutQ [b2460] or ompF [b0929] or phoE [b0241] or ompC [b2215] | -
TR2000119 | L-Histidine [internal] + H+ [external] ⇌ H+ [internal] + L-Histidine [external] | several | - | yahN [b0328] | -
TO0000119 | L-Histidine [external] → L-Histidine [internal] | several | - | yddG [b1473] | -
TR1000119 | L-Histidine [external] + H+ [external] ⇌ H+ [internal] + L-Histidine [internal] | several | - | ansP [b1453] | -
TI0000119 | L-Histidine [internal] → L-Histidine [external] | several | - | yedA [b1959] or ompF [b0929] or lysO [b0874] or ychE [b1242] or yddG [b1473] | -
TO1000119 | L-Histidine [external] + H+ [external] → H+ [internal] + L-Histidine [internal] | several | - | cyuP [b3110] or proY [b0402] or yqeG [b2845] or yhjV [b3539] or pheP [b0576] or gabP [b2663] or ybaT [b0486] or aroP [b0112] or thrP [b3795] | -
TI2000119 | L-Histidine [internal] + H+ [external] → H+ [internal] + L-Histidine [external] | several | - | rhtC [b3823] | -
TO3001113 | ATP [internal] + L-Histidine [external] + H2O [internal] → H+ [internal] + Phosphate [internal] + ADP [internal] + L-Histidine [internal] | several | - | (hisJ [b2309] and hisP [b2306] and hisM [b2307] and hisQ [b2308] and argT [b2310]) or (hisP [b2306] and tcyL [b1918]) or (hisP [b2306] and hisM [b2307] and artQ [b0862] and artJ [b0860]) or (gltI [b0655] and gltJ [b0654] and gltK [b0653] and gltL [b0652]) | -
TR0000117 | D-Alanine [internal] ⇌ D-Alanine [external] | several | - | eutQ [b2460] or ompF [b0929] or phoE [b0241] or ompC [b2215] | -
TR2000117 | D-Alanine [internal] + H+ [external] ⇌ H+ [internal] + D-Alanine [external] | several | - | yahN [b0328] | -
TR1000117 | D-Alanine [external] + H+ [external] ⇌ H+ [internal] + D-Alanine [internal] | several | - | cycA [b4208] or ansP [b1453] or aroP [b0112] | -
TI0000117 | D-Alanine [internal] → D-Alanine [external] | several | - | yedA [b1959] or ompF [b0929] or ychE [b1242] or yddG [b1473] | -
TO1000117 | D-Alanine [external] + H+ [external] → H+ [internal] + D-Alanine [internal] | several | - | cyuP [b3110] or cycA [b4208] or yqeG [b2845] or yhjV [b3539] or ybaT [b0486] | -
TI2000117 | D-Alanine [internal] + H+ [external] → H+ [internal] + D-Alanine [external] | several | - | rhtC [b3823] | -
TI0000858 | L-Glutamate5-semialdehyde [internal] → L-Glutamate5-semialdehyde [external] | several | - | yedA [b1959] or ychE [b1242] | -
TO1000858 | H+ [external] + L-Glutamate5-semialdehyde [external] → H+ [internal] + L-Glutamate5-semialdehyde [internal] | several | - | cyuP [b3110] or yqeG [b2845] or yhjV [b3539] or ybaT [b0486] | -
TI2000858 | H+ [external] + L-Glutamate5-semialdehyde [internal] → H+ [internal] + L-Glutamate5-semialdehyde [external] | several | - | rhtC [b3823] | -
TR0000858 | L-Glutamate5-semialdehyde [external] ⇌ L-Glutamate5-semialdehyde [internal] | several | - | eutQ [b2460] | -
TR2000858 | H+ [external] + L-Glutamate5-semialdehyde [internal] ⇌ H+ [internal] + L-Glutamate5-semialdehyde [external] | several | - | yahN [b0328] | -
TR2000680 | Chloramphenicol [internal] + H+ [external] ⇌ H+ [internal] + Chloramphenicol [external] | several | - | mdtL [b3710] | -
TO3001744 | ATP [internal] + Chloramphenicol [external] + H2O [internal] → H+ [internal] + Phosphate [internal] + ADP [internal] + Chloramphenicol [internal] | several | - | msbA [b0914] | -
TI2000680 | Chloramphenicol [internal] + H+ [external] → H+ [internal] + Chloramphenicol [external] | several | - | (acrA [b0463] and acrB [b0462]) or (acrD [b2470] and cusC [b0572] and acrE [b3265]) or (acrA [b0463] and acrF [b3266]) or (cusC [b0572] and acrB [b0462] and acrE [b3265]) or (acrA [b0463] and cusC [b0572] and acrB [b0462]) or (emrB [b2686] and emrK [b2368]) or mdfA [b0842] or mdtM [b4337] or mdtF [b3514] | -
TR0000680 | Chloramphenicol [external] ⇌ Chloramphenicol [internal] | several | - | rarD [b3819] or ompF [b0929] or ompC [b2215] | -
TI3000975 | ATP [internal] + H2O [internal] + Chloramphenicol [internal] → H+ [internal] + Phosphate [internal] + ADP [internal] + Chloramphenicol [external] | several | - | msbA [b0914] | -
TO0000680 | Chloramphenicol [external] → Chloramphenicol [internal] | several | - | lamB [b4036] | -
TR0000587 | D-Cysteine [internal] ⇌ D-Cysteine [external] | several | - | eutQ [b2460] or ompF [b0929] or phoE [b0241] or ompC [b2215] | -
TR2000587 | D-Cysteine [internal] + H+ [external] ⇌ H+ [internal] + D-Cysteine [external] | several | - | yahN [b0328] | -
TR1000587 | D-Cysteine [external] + H+ [external] ⇌ H+ [internal] + D-Cysteine [internal] | several | - | ansP [b1453] | -
TI0000587 | D-Cysteine [internal] → D-Cysteine [external] | several | - | yedA [b1959] or ompF [b0929] or ychE [b1242] or yddG [b1473] | -
TO1000587 | H+ [external] + D-Cysteine [external] → H+ [internal] + D-Cysteine [internal] | several | - | cyuP [b3110] or yqeG [b2845] or yhjV [b3539] or ybaT [b0486] | -
TI2000587 | D-Cysteine [internal] + H+ [external] → H+ [internal] + D-Cysteine [external] | several | - | rhtC [b3823] | -
TI0011959 | Lipoprotein [internal] → Lipoprotein [external] | several | - | lolB [b1209] and lolA [b0891] | -
TO3001844 | ATP [internal] + Lipoprotein [external] + H2O [internal] → H+ [internal] + ADP [internal] + Phosphate [internal] + Lipoprotein [internal] | several | - | lolD [b1117] and lolE [b1118] and lolC [b1116] | -

Subsystem: Transport